Lysine biosynthesis in Acinetobacter baumannii strain 980514.3
Subsystem of iCN718 strain model 980514.3, a genome-scale metabolic model of Acinetobacter baumannii strain 980514.3. It holds 11 reactions and 14 genes.

1. Succinyldiaminopimelate transaminase (SDPTA), EC 2.6.1.17
   2-Oxoglutarate + N-Succinyl-LL-2,6-diaminoheptanedioate <-> L-Glutamate + N-Succinyl-2-L-amino-6-oxoheptanedioate  (cytosol)
   Genes: ABAYE2181

2. Succinyl-diaminopimelate desuccinylase (SDPDS), EC 3.5.1.18
   H2O + N-Succinyl-LL-2,6-diaminoheptanedioate -> LL-2,6-Diaminoheptanedioate + Succinate  (cytosol)
   Genes: ABAYE0676

3. Diaminopimelate epimerase (DAPE), EC 5.1.1.7
   LL-2,6-Diaminoheptanedioate <-> Meso-2,6-Diaminoheptanedioate  (cytosol)
   Genes: ABAYE0861

4. Diaminopimelate decarboxylase (DAPDC), EC 4.1.1.20
   Meso-2,6-Diaminoheptanedioate + H+ -> CO2 + L-Lysine  (cytosol)
   Genes: ABAYE0860

5. Lysyl-tRNA synthetase (LYSTRS), EC 6.1.1.6
   ATP C10H12N5O13P3 + L-Lysine + TRNA(Lys) -> AMP C10H12N5O7P + L-Lysine-tRNA (Lys) + Diphosphate  (cytosol)
   Genes: ABAYE0854 or ABAYE2794

6. Dihydrodipicolinate synthase (DHDPS)
   L-Aspartate 4-semialdehyde + Pyruvate -> 2,3-Dihydrodipicolinate + 2 H2O + H+  (cytosol)
   Genes: ABAYE0058 or ABAYE2388 or ABAYE2878 or ABAYE3671

7. Dihydrodipicolinate reductase (NADH) reversible (DHDPRx_r), EC 1.3.1.26
   2,3-Dihydrodipicolinate + H+ + NADH -> NAD+ + 2,3,4,5-Tetrahydrodipicolinate  (cytosol)
   Genes: ABAYE0036

8. Tetrahydrodipicolinate succinylase (THDPS), EC 2.3.1.117
   H2O + Succinyl-CoA + 2,3,4,5-Tetrahydrodipicolinate -> CoA + N-Succinyl-2-L-amino-6-oxoheptanedioate  (cytosol)
   Genes: ABAYE0923

9. Dihydrodipicolinate reductase (NADPH) (DHDPRy), EC 1.3.1.26
   2,3-Dihydrodipicolinate + H+ + NADPH -> NADP+ + 2,3,4,5-Tetrahydrodipicolinate  (cytosol)
   Genes: ABAYE0036

10. Homoserine dehydrogenase  NADH   irreversible (HSDxi), EC 1.1.1.3
   L-Aspartate 4-semialdehyde + H+ + NADH <-> L-Homoserine + NAD+  (cytosol)
   Genes: ABAYE1937 or ABAYE3530

11. Homoserine dehydrogenase (NADPH) (HSDy), EC 1.1.1.3
   L-Homoserine + NADP+ <-> L-Aspartate 4-semialdehyde + H+ + NADPH  (cytosol)
   Genes: ABAYE1937 or ABAYE3530